Homologous recombination - Chlamydia trachomatis L1/440/LN
KEGG pathway ctll03440
Organism: Chlamydia trachomatis L1/440/LN (Prokaryotes > Bacteria > Chlamydiota > Chlamydia)
The steps and any description are KEGG's general ones. This genome's genes are matched to them by orthology.
Class: Genetic Information Processing > Replication and repair

Homologous recombination (HR) is essential for the accurate repair of DNA double-strand breaks (DSBs), potentially lethal lesions. HR takes place in the late S-G2 phase of the cell cycle and involves the generation of a single-stranded region of DNA, followed by strand invasion, formation of a Holliday junction, DNA synthesis using the intact strand as a template, branch migration and resolution. It is investigated that RecA/Rad51 family proteins play a central role. The breast cancer susceptibility protein Brca2 and the RecQ helicase BLM (Bloom syndrome mutated) are tumor suppressors that maintain genome integrity, at least in part, through HR.

[Genes]
- L1440_00470: ssDNA exonuclease RecJ [K07462; EC 3.1.-.-]
- L1440_00046: single-stranded DNA-binding protein [K03111]
- L1440_00077: recombination protein F [K03629]
- L1440_00495: DNA repair protein RecO [K03584]
- L1440_00247: recombination protein RecR [K06187]
- L1440_00686: recombinase A [K03553]
- L1440_00530: Holliday junction DNA helicase RuvA [K03550]
- L1440_00042: Holliday junction DNA helicase RuvB [K03551; EC 5.6.2.4]
- L1440_00531: Holliday junction resolvase [K01159; EC 3.1.21.10]
- L1440_00675: exonuclease V subunit beta [K03582; EC 3.1.11.5]
- L1440_00676: Exonuclease V gamma subunit [K03583; EC 3.1.11.5]
- L1440_00035: exonuclease V subunit alpha [K03581; EC 3.1.11.5]
- L1440_00688: exonuclease V subunit alpha [K03581; EC 3.1.11.5]
- L1440_00576: DNA polymerase III subunit alpha [K02337; EC 2.7.7.7]
- L1440_00078: DNA polymerase III subunit beta [K02338; EC 2.7.7.7]
- L1440_00190: DNA polymerase III subunit delta' [K02343; EC 2.7.7.7]
- L1440_00347: DNA polymerase III subunits gamma and tau [K02343; EC 2.7.7.7]
- L1440_00049: hypothetical protein [K02340; EC 2.7.7.7]
- L1440_00566: DNA polymerase III subunit epsilon [K02342; EC 2.7.7.7]
- L1440_00268: DNA polymerase III subunit epsilon [K02342; EC 2.7.7.7]
- L1440_00830: primosome assembly protein PriA [K04066; EC 5.6.2.4]
